Cardiolipin Biosynthesis CL(18:2(9Z,12Z)/16:1(9Z)/20:2(11Z,14Z)/18:2(9Z,12Z)) (PW300522)

Organism: Mus musculus
Category: Metabolic
Propagated by homology from PW218814

Summary:
Cardiolipin (CL) is an important component of the inner mitochondrial membrane where it constitutes about 20% of the total lipid composition. It is essential for the optimal function of numerous enzymes that are involved in mitochondrial energy metabolism (Wikipedia). Cardiolipin biosynthesis occurs mainly in the mitochondria, but there also exists an alternative synthesis route for CDP-diacylglycerol that takes place in the endoplasmic reticulum. This second route may supplement this pathway. All membrane-localized enzymes are coloured dark green in the image. First, dihydroxyacetone phosphate (or glycerone phosphate) from glycolysis is used by the cytosolic enzyme glycerol-3-phosphate dehydrogenase [NAD(+)] to synthesize sn-glycerol 3-phosphate. Second, the mitochondrial outer membrane enzyme glycerol-3-phosphate acyltransferase esterifies an acyl-group to the sn-1 position of sn-glycerol 3-phosphate to form 1-acyl-sn-glycerol 3-phosphate (lysophosphatidic acid or LPA). Third, the enzyme 1-acyl-sn-glycerol-3-phosphate acyltransferase converts LPA into phosphatidic acid (PA or 1,2-diacyl-sn-glycerol 3-phosphate) by esterifying an acyl-group to the sn-2 position of the glycerol backbone. PA is then transferred to the inner mitochondrial membrane to continue cardiolipin synthesis. Fourth, magnesium-dependent phosphatidate cytidylyltransferase catalyzes the conversion of PA into CDP-diacylglycerol. Fifth, CDP-diacylglycerol--glycerol-3-phosphate 3-phosphatidyltransferase synthesizes phosphatidylglycerophosphate (PGP). Sixth, phosphatidylglycerophosphatase and protein-tyrosine phosphatase dephosphorylates PGP to form phosphatidylglycerol (PG). Last, cardiolipin synthase catalyzes the synthesis of cardiolipin by transferring a phosphatidyl group from a second CDP-diacylglycerol to PG. It requires a divalent metal cation cofactor.

Reactions among these elements:
1. Dihydroxyacetone phosphate + NADH => Glycerol 3-phosphate + NAD; enzyme: Glycerol-3-phosphate dehydrogenase [NAD(+)], cytoplasmic (Gpd1)
2. Linoleoyl-CoA + Glycerol 3-phosphate => Coenzyme A + LysoPA(18:2(9Z,12Z)/0:0); enzyme: Glycerol-3-phosphate acyltransferase (Gpam), glycerol-3-phosphate acyltransferase
3. LysoPA(18:2(9Z,12Z)/0:0) + Palmitoleyl-CoA => PA(18:2(9Z,12Z)/16:1(9Z)) + Coenzyme A; enzyme: 1-Acyl-sn-glycerol-3-phosphate acyltransferase epsilon (Agpat5)
4. Cytidine triphosphate + PA(18:2(9Z,12Z)/16:1(9Z)) => Pyrophosphate + CDP-DG(18:2(9Z,12Z)/16:1(9Z)); enzyme: Phosphatidate cytidylyltransferase 2 (Cds2)
5. CDP-DG(18:2(9Z,12Z)/16:1(9Z)) + Glycerol 3-phosphate => PGP(18:2(9Z,12Z)/16:1(9Z)) + Cytidine monophosphate; enzyme: CDP-diacylglycerol--glycerol-3-phosphate 3-phosphatidyltransferase, mitochondrial (Pgs1)

Proteins:
Glycerol-3-phosphate dehydrogenase [NAD(+)], cytoplasmic (Gpd1, P13707); Glycerol-3-phosphate dehydrogenase [NAD(+)], cytoplasmic (Gpd1, Q5DTS5); 1-Acyl-sn-glycerol-3-phosphate acyltransferase epsilon (Agpat5, Q9D1E8); 1-acyl-sn-glycerol-3-phosphate acyltransferase epsilon (Agpat5, Q8CGN6); Phosphatidate cytidylyltransferase 2 (Cds2, Q99L43); Phosphatidate cytidylyltransferase 2 (Cds2, Q6NSU1); CDP-diacylglycerol--glycerol-3-phosphate 3-phosphatidyltransferase, mitochondrial (Pgs1, Q8BHF7); CDP-diacylglycerol--glycerol-3-phosphate 3-phosphatidyltransferase, mitochondrial (Pgs1, Q8R4R7); Phosphatidylglycerophosphatase and protein-tyrosine phosphatase 1 (Ptpmt1, Q66GT5); Phosphatidylglycerophosphatase and protein-tyrosine phosphatase 1 (Ptpmt1, Q9D622); Glycerol-3-phosphate acyltransferase; Cardiolipin synthase

Genes in the diagram:
Gpam, Crls1

Metabolites:
CDP-DG(18:2(9Z,12Z)/16:1(9Z)); CDP-DG(20:2(11Z,14Z)/18:2(9Z,12Z)); Coenzyme A; Cytidine monophosphate; Cytidine triphosphate; Dihydroxyacetone phosphate; Glycerol 3-phosphate; Hydrogen Ion; Linoleoyl-CoA; LysoPA(18:2(9Z,12Z)/0:0); NAD; NADH; PA(18:2(9Z,12Z)/16:1(9Z)); Palmitoleyl-CoA; PG(16:0/16:0); PGP(18:2(9Z,12Z)/16:1(9Z)); Phosphate; Pyrophosphate; Water